bin_019 (David-Lee86/min-com-choc): phosphatidylcholine resynthesis via glycerophosphocholine
Organism: an organism or community that the file does not name
3 reactions and 1 gene.

reaction | equation | compartment | EC | gene rule | PMID
RXN-5781: CDPcholine:1,2-diacylglycerol cholinephosphotransferase | a 1,2-diacyl-sn-glycerol + CDP-choline => a phosphatidylcholine + CMP + H+ | cytosol | - | - | -
RXN-14899: phosphatidylcholine phospholipase | a phosphatidylcholine + 2 H2O => sn-glycero-3-phosphocholine + 2 a carboxylate + 2 H+ | cytosol | - | - | -
3.1.4.2-RXN: glycerophosphocholine phosphodiesterase | sn-glycero-3-phosphocholine + H2O => sn-glycerol 3-phosphate + choline + H+ | cytosol | - | bin_019_contig12_40851_41594_+ | -